One subsystem of AGORA2 Staphylococcus aureus subsp aureus 21189, a genome-scale metabolic model of Staphylococcus aureus subsp aureus 21189, version 2.01: 4 reactions and 3 genes.

reaction | equation | compartment | EC | gene rule | PMID
Aminobutyraldehyde Dehydrogenase | 4-Aminobutanal + H2O + NAD+ => 4-Aminobutanoate + 2 H+ + NADH | cytosol | 1.2.1.-, 1.2.1.19, 1.2.1.3 | SA21189_RS10270 or SA21189_RS16530 | -
4-Aminobutyraldehyde:nad[c]+ oxidoreductase | 4-Aminobutanal + H2O + NADP+ <=> 4-Aminobutanoate + 2 H+ + NADPH | cytosol | 1.2.1.3 | SA21189_RS10270 or SA21189_RS16530 | -
Aspartate 1-Decarboxylase | L-aspartate + H+ => beta-alanine + CO2 | cytosol | 4.1.1.11, 4.1.1.15 | 904725.3.1088.peg | -
Beta-Aminopropion Aldehyde:NAD+ Oxidoreductase | beta-Aminopropion aldehyde + H2O + NAD+ => beta-alanine + 2 H+ + NADH | cytosol | - | SA21189_RS16530 or SA21189_RS10270 | -

Genes: SA21189_RS10270, SA21189_RS16530, 904725.3.1088.peg

Subsystem: Beta-alanine metabolism